A KEGG organism pathway
Organism: Enterococcus faecalis 7L76 (Prokaryotes > Bacteria > Bacilli > Enterococcus)
The steps and any description are KEGG's general ones. This genome's genes are matched to them by orthology.

Genes
* ENT_09390: SSU ribosomal protein S1P [K02945]
* ENT_16120: ribosomal protein S2, bacterial type [K02967]
* ENT_28170: SSU ribosomal protein S4P [K02986]
* ENT_02900: SSU ribosomal protein S5P [K02988]
* ENT_00620: SSU ribosomal protein S6P [K02990]
* ENT_02670: SSU ribosomal protein S7P [K02992]
* ENT_02870: SSU ribosomal protein S8P [K02994]
* ENT_02720: ribosomal protein S10, bacterial/organelle [K02946]
* ENT_02980: SSU ribosomal protein S11P [K02948]
* ENT_02660: SSU ribosomal protein S12P [K02950]
* ENT_02970: SSU ribosomal protein S13P [K02952]
* ENT_29520: SSU ribosomal protein S14P [K02954]
* ENT_28120: SSU ribosomal protein S15P [K02956]
* ENT_11030: SSU ribosomal protein S16P [K02959]
* ENT_02820: SSU ribosomal protein S17P [K02961]
* ENT_00640: SSU ribosomal protein S18P [K02963]
* ENT_02770: SSU ribosomal protein S19P [K02965]
* ENT_16560: SSU ribosomal protein S20P [K02968]
* ENT_16280: SSU ribosomal protein S21P [K02970]
* ENT_18820: LSU ribosomal protein L1P [K02863]
* ENT_02730: LSU ribosomal protein L3P [K02906]
* ENT_02740: Ribosomal protein L4 [K02926]
* ENT_02850: LSU ribosomal protein L5P [K02931]
* ENT_18800: LSU ribosomal protein L12P [K02935]
* ENT_00660: LSU ribosomal protein L9P [K02939]
* ENT_18810: LSU ribosomal protein L10P [K02864]
* ENT_02920: LSU ribosomal protein L15P [K02876]
* ENT_02800: LSU ribosomal protein L16P [K02878]
* ENT_12470: LSU ribosomal protein L19P [K02884]
* ENT_21730: LSU ribosomal protein L20P [K02887]
* ENT_21200: LSU ribosomal protein L21P [K02888]
* ENT_02780: LSU ribosomal protein L22P [K02890]
* ENT_02750: LSU ribosomal protein L23P [K02892]
* ENT_02840: LSU ribosomal protein L24P [K02895]
* ENT_22720: LSU ribosomal protein L25P [K02897]
* ENT_28600: LSU ribosomal protein L28P [K02902]
* ENT_02810: LSU ribosomal protein L29P [K02904]
* ENT_02910: LSU ribosomal protein L30P [K02907]
* ENT_05960: LSU ribosomal protein L31P [K02909]
* ENT_30750: LSU ribosomal protein L32P [K02911]
* ENT_29530: LSU ribosomal protein L33P [K02913]
* ENT_18940: LSU ribosomal protein L33P [K02913]
* ENT_19670: LSU ribosomal protein L33P [K02913]
* ENT_00550: LSU ribosomal protein L34P [K02914]
* ENT_21740: LSU ribosomal protein L35P [K02916]
* ENT_02960: LSU ribosomal protein L36P [K02919]
* 16S (ENT_R_31110): 16S ribosomal RNA [K01977]
* 23S (ENT_R_31100): 23S ribosomal RNA [K01980]
* 5S (ENT_R_31120): 5S ribosomal RNA [K01985]

Name of this pathway: Ribosome - Enterococcus faecalis 7L76
KEGG pathway ene03010
Class: Genetic Information Processing > Translation
